One subsystem of platelet (rlecover007/CHEME7700_FinalProject), a genome-scale metabolic model of Homo sapiens: 3 reactions and 1 gene.

1. Cysteamine oxygenase, EC 1.13.11.19
   Cysteamine + O2 → 2 H+ + Hypotaurine  (cytoplasm)

2. Hypotaurine oxidase
   2 H+ + 2 Hypotaurine + O2 → 2 Taurine  (cytoplasm)

3. taurine transport (sodium symport) (cytosol to peroxisome)
   Sodium [cytoplasm] + Taurine [cytoplasm] ⇌ Sodium [peroxisome] + Taurine [peroxisome]
   Genes: SLC6A6

Subsystem: Taurine and hypotaurine metabolism